Pathway: Acarbose and validamycin biosynthesis - Streptococcus pyogenes MGAS2096 (serotype M12)
KEGG pathway spj00525
Organism: Streptococcus pyogenes MGAS2096 (serotype M12) (Prokaryotes > Bacteria > Bacilli > Streptococcus)
Projected from a reference pathway through KEGG orthologs, so not all of it need apply to this organism.
Class: Metabolism > Biosynthesis of other secondary metabolites

[Reactions]
D-Glucose 1-phosphate => dTDP-glucose. dTTP + D-Glucose 1-phosphate <=> Diphosphate + dTDP-glucose (R02328, EC 2.7.7.24). Catalysed by glucose-1-phosphate thymidylyltransferase: cpsFO (MGAS2096_Spy0808).
dTDP-glucose => dTDP-4-oxo-6-deoxy-D-glucose. dTDP-glucose <=> dTDP-4-oxo-6-deoxy-D-glucose + H2O (R06513, EC 4.2.1.46). Catalysed by dTDP-glucose 4,6-dehydratase: cpsFQ (MGAS2096_Spy0811).

[Compounds on the reference map, across all species]
D-Glucose 1-phosphate; dTDP-glucose; dTDP-4-amino-4,6-dideoxy-D-glucose; Acarbose; dTDP-4-oxo-6-deoxy-D-glucose; Validamycin A; 2-epi-5-epi-Valiolone; 2-epi-5-epi-Valiolone 7-phosphate; 5-epi-Valiolone 7-phosphate; 5-epi-Valiolone; 2-Keto-5-epi-valiolone; Valienone; Valienone 7-phosphate; Salbostatin; Cetoniacytone A; Validoxylamine A; alpha-D-Sedoheptulopyranose 7-phosphate; Acarbose 7IV-phosphate; 5-epi-Valiolol 7-phosphate; 1-epi-Valienol 7-phosphate; 1,7-Diphospho-1-epi-valienol; NDP-1-epi-valienol 7-phosphate; dTDP-acarviose-7-phosphate; 1-epi-Valienol 1-phosphate; NDP-1-epi-valienol; Salbostatin 6'-phosphate; Validamine 7-phosphate; Validone 7-phosphate; Validoxylamine A 7'-phosphate; 2-Amino-5-epi-valiolone; 2-Aminovalienone; Cetoniacytone B; Validamycin B; Valienol 1-phosphate; GDP-valienol; Valienol 7-phosphate

[Related pathways]
Pentose phosphate pathway; Amino sugar and nucleotide sugar metabolism
